One subsystem of ccme_p (ZOROLOLO/Chroococcidiopsis_GEM), a genome-scale metabolic model of an organism or community that the file does not name: 18 reactions and 4 genes.

reaction | equation | compartment | EC | gene rule | PMID
Ethanol:NAD+ oxidoreductase | NAD + Ethanol <=> H+ + NADH + Acetaldehyde | cytosol | 1.1.1.1 | NZ_CP083761_1_2855 or NZ_CP083761_1_3654 or NZ_CP083761_1_3656 | -
Glycerol:NAD+ oxidoreductase | NAD + Glycerol <=> H+ + NADH + D-Glyceraldehyde | cytosol | 1.1.1.1 | NZ_CP083761_1_1320 or NZ_CP083761_1_2855 or NZ_CP083761_1_3654 or NZ_CP083761_1_3656 | -
Retinol:NAD+ oxidoreductase | NAD + Retinol <=> H+ + NADH + Retinal | cytosol | 1.1.1.1 | NZ_CP083761_1_2855 or NZ_CP083761_1_3654 or NZ_CP083761_1_3656 | -
(R)-Mevalonate:NAD+ oxidoreductase | NADH + Mevaldate => NAD + Mevalonic acid | cytosol | 1.1.1.1 | NZ_CP083761_1_2855 or NZ_CP083761_1_3654 or NZ_CP083761_1_3656 | -
Propane-1,3-diol:NAD+ 1-oxidoreductase | H+ + NADH + Propanal <=> NAD + Optal | cytosol | 1.1.1.1 | NZ_CP083761_1_2855 or NZ_CP083761_1_3654 or NZ_CP083761_1_3656 | -
Phenylethylalcohol:NAD+ oxidoreductase | NAD + 2-phenylethanol <=> H+ + NADH + alpha-Tolualdehyde | cytosol | 1.1.1.1 | NZ_CP083761_1_2855 or NZ_CP083761_1_3654 or NZ_CP083761_1_3656 | -
4-Hydroxyphenylethanol:NAD+ oxidoreductase | NAD + Tyrosol <=> H+ + NADH + 4-Hydroxyphenylacetaldehyde | cytosol | 1.1.1.1 | NZ_CP083761_1_2855 or NZ_CP083761_1_3654 or NZ_CP083761_1_3656 | -
rxn03282 | NAD + 5beta-Cholestane-3alpha,7alpha,26-triol <=> H+ + NADH + 3alpha,7alpha-Dihydroxy-5beta-cholestan-26-al | cytosol | 1.1.1.1 | NZ_CP083761_1_2855 or NZ_CP083761_1_3654 or NZ_CP083761_1_3656 | -
3,4-Dihydroxyphenylethyleneglycol:NAD+ oxidoreductase | NAD + 3,4-Dihydroxyphenylethyleneglycol <=> H+ + NADH + 3,4-Dihydroxymandelaldehyde | cytosol | 1.1.1.1 | NZ_CP083761_1_2855 or NZ_CP083761_1_3654 or NZ_CP083761_1_3656 | -
3-Methylbutanol:NAD(P) oxidoreductase | NAD + Isoamyl alcohol <=> H+ + NADH + 3-Methylbutanal | cytosol | 1.1.1.1 | NZ_CP083761_1_2855 or NZ_CP083761_1_3654 or NZ_CP083761_1_3656 | -
1-hydroxymethylnaphthalene:NAD+ oxidoreductase | NAD + 1-Naphthalenemethanol <=> H+ + NADH + 1-Naphthaldehyde | cytosol | 1.1.1.1 | NZ_CP083761_1_2855 or NZ_CP083761_1_3654 or NZ_CP083761_1_3656 | -
(2-naphthyl)methanol:NAD+ oxidoreductase | NAD + (2-Naphthyl)methanol <=> H+ + NADH + 2-Naphthaldehyde | cytosol | 1.1.1.1 | NZ_CP083761_1_2855 or NZ_CP083761_1_3654 or NZ_CP083761_1_3656 | -
Trichloroethanol:NAD+ oxidoreductase | H+ + NADH + Chloral hydrate => H2O + NAD + Trichloroethanol | cytosol | 1.1.1.1 | NZ_CP083761_1_2855 or NZ_CP083761_1_3654 or NZ_CP083761_1_3656 | -
alcophosphamide:NAD+ oxidoreductase | H+ + NADH + Aldophosphamide <=> NAD + Alcophosphamide | cytosol | 1.1.1.1 | NZ_CP083761_1_2855 or NZ_CP083761_1_3654 or NZ_CP083761_1_3656 | -
2-phenyl-1,3-propanediol monocarbamate:NAD+ oxidoreductase | NAD + 2-Phenyl-1,3-propanediol monocarbamate <=> H+ + NADH + 3-Carbamoyl-2-phenylpropionaldehyde | cytosol | 1.1.1.1 | NZ_CP083761_1_2855 or NZ_CP083761_1_3654 or NZ_CP083761_1_3656 | -
4-hydroxy-5-phenyltetrahydro-1,3-oxazin-2-one:NAD+ oxidoreductase | NAD + 4-Hydroxy-5-phenyltetrahydro-1,3-oxazin-2-one <=> H+ + NADH + 5-Phenyl-1,3-oxazinane-2,4-dione | cytosol | 1.1.1.1 | NZ_CP083761_1_2855 or NZ_CP083761_1_3654 or NZ_CP083761_1_3656 | -
trans-3-Chloro-2-propene-1-ol:NAD+ oxidoreductase | NAD + trans-3-Chloro-2-propene-1-ol <=> H+ + NADH + 3-Chloroallyl aldehyde | cytosol | 1.1.1.1 | NZ_CP083761_1_2855 or NZ_CP083761_1_3654 or NZ_CP083761_1_3656 | -
cis-3-Chloro-2-propene-1-ol:NAD+ oxidoreductase | NAD + cis-3-Chloro-2-propene-1-ol <=> H+ + NADH + cis-3-Chloroallyl aldehyde | cytosol | 1.1.1.1 | NZ_CP083761_1_2855 or NZ_CP083761_1_3654 or NZ_CP083761_1_3656 | -

Subsystem: ethanol degradation I